Cardiolipin Biosynthesis CL(18:0/22:5(7Z,10Z,13Z,16Z,19Z)/18:0/16:1(9Z)) (SMP0290950)

Organism: Mus musculus
Category: Metabolite Pathway / Metabolic

Summary:
Cardiolipin (CL) is an important component of the inner mitochondrial membrane where it constitutes about 20% of the total lipid composition. It is essential for the optimal function of numerous enzymes that are involved in mitochondrial energy metabolism (Wikipedia). Cardiolipin biosynthesis occurs mainly in the mitochondria, but there also exists an alternative synthesis route for CDP-diacylglycerol that takes place in the endoplasmic reticulum. This second route may supplement this pathway. All membrane-localized enzymes are coloured dark green in the image. First, dihydroxyacetone phosphate (or glycerone phosphate) from glycolysis is used by the cytosolic enzyme glycerol-3-phosphate dehydrogenase [NAD(+)] to synthesize sn-glycerol 3-phosphate. Second, the mitochondrial outer membrane enzyme glycerol-3-phosphate acyltransferase esterifies an acyl-group to the sn-1 position of sn-glycerol 3-phosphate to form 1-acyl-sn-glycerol 3-phosphate (lysophosphatidic acid or LPA). Third, the enzyme 1-acyl-sn-glycerol-3-phosphate acyltransferase converts LPA into phosphatidic acid (PA or 1,2-diacyl-sn-glycerol 3-phosphate) by esterifying an acyl-group to the sn-2 position of the glycerol backbone. PA is then transferred to the inner mitochondrial membrane to continue cardiolipin synthesis. Fourth, magnesium-dependent phosphatidate cytidylyltransferase catalyzes the conversion of PA into CDP-diacylglycerol. Fifth, CDP-diacylglycerol--glycerol-3-phosphate 3-phosphatidyltransferase synthesizes phosphatidylglycerophosphate (PGP). Sixth, phosphatidylglycerophosphatase and protein-tyrosine phosphatase dephosphorylates PGP to form phosphatidylglycerol (PG). Last, cardiolipin synthase catalyzes the synthesis of cardiolipin by transferring a phosphatidyl group from a second CDP-diacylglycerol to PG. It requires a divalent metal cation cofactor.

References:
PMID 3027100, PMID 3755721, PMID 3015943, PMID 1721057, PMID 16682971, PMID 16141072